1768.39 (emmamglass/ProbioticsAndWomensHealth): Ubiquinone and other terpenoid-quinone biosynthesis
Organism: Mycobacterium kansasii
29 reactions and 77 genes.
The model file names no subsystems; reactions are grouped by the subsystem or pathway that their identifiers have in BiGG, VMH, KEGG or MetaCyc, so a group may be only a fragment of its pathway.
The model names genes by KEGG entries, such as mln:A9174_18090. These are probably homologs, not this organism's own genes.

1. R07501 (rxn23797_c), EC 2.1.1.-, 2.1.1.295
   2-Methyl-6-phytylquinol + S-Adenosyl-L-methionine => 2,3-Dimethyl-5-phytylquinol + S-Adenosyl-homocysteine + H+  (cytosol)
   Genes: mln:A9174_18090 or lem:LEN_2498 or pbm:CL52_05635 or apra:G3A50_06175

2. R08774 (rxn15783_c), EC 2.1.1.201
   2-Polyprenyl-6-methoxy-1,4-benzoquinone + S-Adenosyl-L-methionine <=> 2-Polyprenyl-3-methyl-6-methoxy-1,4-benzoquinone + S-Adenosyl-homocysteine + H+  (cytosol)
   Genes: stp:Strop_2301 or mba:Mbar_A0008 or actc:CHIBA101_2053 or opr:Ocepr_0305 or lyd:D7I47_09510 or plw:D5F53_33050 or noz:DMB37_36850 or mma:MM_2332 or dein:DAAJ005_08940 or mkn:MKAN_18830 or now:GBF35_28745 or halg:HUG10_01015 or nod:FOH10_00245 or sab:SAB0036 or cfl:Cfla_3576

3. S-Adenosyl-L-Methione:Demethylmenaquinone Methyltransferase (rxn06831_c), EC 2.1.1.163
   2dmmq7 + S-Adenosyl-L-methionine <=> S-Adenosyl-homocysteine + H+ + mql7  (cytosol)
   Genes: stp:Strop_2301 or mba:Mbar_A0008 or actc:CHIBA101_2053 or opr:Ocepr_0305 or lyd:D7I47_09510 or plw:D5F53_33050 or noz:DMB37_36850 or mma:MM_2332 or dein:DAAJ005_08940 or mkn:MKAN_18830 or now:GBF35_28745 or halg:HUG10_01015 or nod:FOH10_00245 or sab:SAB0036 or cfl:Cfla_3576

4. S-adenosyl-L-methione:demethylmenaquinol methyltransferase (rxn16584_c), EC 2.1.1.163
   Demethylmenaquinol + S-Adenosyl-L-methionine <=> S-Adenosyl-homocysteine + H+ + Menaquinol  (cytosol)
   Genes: stp:Strop_2301 or mba:Mbar_A0008 or actc:CHIBA101_2053 or opr:Ocepr_0305 or lyd:D7I47_09510 or plw:D5F53_33050 or noz:DMB37_36850 or mma:MM_2332 or dein:DAAJ005_08940 or mkn:MKAN_18830 or now:GBF35_28745 or halg:HUG10_01015 or nod:FOH10_00245 or sab:SAB0036 or cfl:Cfla_3576

5. R05614 (rxn32357_c), EC 2.1.1.64
   2-Octaprenyl-3-methyl-5-hydroxy-6-methoxy-1,4-benzoquinone + S-Adenosyl-L-methionine <=> Ubiquinone-8 + S-Adenosyl-homocysteine + 3 H+  (cytosol)
   Genes: cid:P73_1401 or upv:EJN92_06385 or led:BBK82_28055 or bro:BRAD285_4197 or xtn:FD63_07360 or chn:A605_06570 or sus:Acid_7436 or dma:DMR_39330 or mtw:CQW49_20520 or asp:AOR13_3864 or azd:CDA09_17595 or kphy:AOZ06_29995 or xbc:ELE36_12445 or metu:GNH96_12200 or mkn:MKAN_08760 or alus:STSP2_02824

6. S-Adenosyl-L-Methionine:3-(All-Trans-Octaprenyl)Benzene-1,2-Diol 2-O-Methyltransferase (rxn03395_c), EC 2.1.1.222
   2-Octaprenyl-6-hydroxyphenol + S-Adenosyl-L-methionine <=> 2-Octaprenyl-6-methoxyphenol + S-Adenosyl-homocysteine + H+  (cytosol)
   Genes: cid:P73_1401 or upv:EJN92_06385 or led:BBK82_28055 or bro:BRAD285_4197 or xtn:FD63_07360 or chn:A605_06570 or sus:Acid_7436 or dma:DMR_39330 or mtw:CQW49_20520 or asp:AOR13_3864 or azd:CDA09_17595 or kphy:AOZ06_29995 or xbc:ELE36_12445 or metu:GNH96_12200 or mkn:MKAN_08760 or alus:STSP2_02824

7. S-Adenosyl-L-Methionine:3-Polyprenylcatechol 1-O-Methyltransferase; (rxn33220_c), EC 2.1.1.-, 2.1.1.222
   3-Polyprenylcatechol + S-Adenosyl-L-methionine <=> 2-Polyprenyl-6-methoxyphenol + S-Adenosyl-homocysteine + H+  (cytosol)
   Genes: cid:P73_1401 or upv:EJN92_06385 or led:BBK82_28055 or bro:BRAD285_4197 or xtn:FD63_07360 or chn:A605_06570 or sus:Acid_7436 or dma:DMR_39330 or mtw:CQW49_20520 or asp:AOR13_3864 or azd:CDA09_17595 or kphy:AOZ06_29995 or xbc:ELE36_12445 or metu:GNH96_12200 or mkn:MKAN_08760 or alus:STSP2_02824

8. R08781 (rxn15785_c), EC 2.1.1.114, 2.1.1.64
   2-Polyprenyl-3-methyl-5-hydroxy-6-methoxy-1,4-benzoquinone + S-Adenosyl-L-methionine <=> Q + S-Adenosyl-homocysteine  (cytosol)
   Genes: cid:P73_1401 or upv:EJN92_06385 or led:BBK82_28055 or bro:BRAD285_4197 or xtn:FD63_07360 or chn:A605_06570 or sus:Acid_7436 or dma:DMR_39330 or mtw:CQW49_20520 or asp:AOR13_3864 or azd:CDA09_17595 or kphy:AOZ06_29995 or xbc:ELE36_12445 or metu:GNH96_12200 or mkn:MKAN_08760 or alus:STSP2_02824

9. Nadh:Menaquinone Oxidoreductase (rxn11156_c), EC 1.6.5.2
   NADH + H+ + mql7 <=> NAD + Menaquinol  (cytosol)
   Genes: sphi:TS85_02600 or maes:Ga0123461_1664 or mii:BTJ40_11310 or emg:BBD33_11400 or sro:Sros_2210 or cmp:Cha6605_6148 or dat:HRM2_16600 or mkn:MKAN_23540 or rpj:N234_34920 or pazo:AYR47_22280 or mez:Mtc_0686

10. R08775 (rxn15784_c), EC 1.14.13.-
   NADPH + O2 + 2-Polyprenyl-3-methyl-6-methoxy-1,4-benzoquinone <=> 2-Polyprenyl-3-methyl-5-hydroxy-6-methoxy-1,4-benzoquinone + H2O + NADP  (cytosol)
   Genes: tcn:H9L16_08820

11. R07502 (rxn23798_c), EC 5.5.1.24
   2,3-Dimethyl-5-phytylquinol => gamma-Tocopherol  (cytosol)
   Genes: mkn:MKAN_03880

12. S-adenosyl-L-methionine:gamma-tocopherol 5-O-methyltransferase (rxn27334_c), EC 2.1.1.95
   gamma-Tocopherol + S-Adenosyl-L-methionine => Vitamin E + S-Adenosyl-homocysteine + H+  (cytosol)
   Genes: lbo:LBWT_42280 or cman:A9D14_18045 or ery:CP97_05405 or apn:Asphe3_18330 or sphb:EP837_02656 or spht:K426_22279 or moc:BB934_00915 or alo:CRK55118

13. rxn03397_c, EC 2.1.1.201
   2-Octaprenyl-6-methoxy-1,4-benzoquinone + S-Adenosyl-L-methionine => 2-Octaprenyl-3-methyl-6-methoxy-1,4-benzoquinone + S-Adenosyl-homocysteine + H+  (cytosol)
   Genes: stp:Strop_2301 or mba:Mbar_A0008 or actc:CHIBA101_2053 or opr:Ocepr_0305 or lyd:D7I47_09510 or plw:D5F53_33050 or noz:DMB37_36850 or mma:MM_2332 or dein:DAAJ005_08940 or mkn:MKAN_18830 or now:GBF35_28745 or halg:HUG10_01015 or nod:FOH10_00245 or sab:SAB0036 or cfl:Cfla_3576

14. 2-Octaprenyl-3-Methyl-6-Methoxy-1,4-Benzoquinone ,Nadph2:Oxygen Oxidoreductase (rxn04139_c), EC 1.14.13.-
   NADPH + O2 + 3 H+ + 2-Octaprenyl-3-methyl-6-methoxy-1,4-benzoquinone => 2-Octaprenyl-3-methyl-5-hydroxy-6-methoxy-1,4-benzoquinone + H2O + NADP  (cytosol)
   Genes: tcn:H9L16_08820

15. Tyrosine Transaminase (rxn37937_c), EC 2.6.1.1, 2.6.1.5, 2.6.1.57
   L-Tyrosine + 2-Oxoglutarate <=> p-hydroxyphenylpyruvate + L-Glutamate  (cytosol)
   Genes: dge:Dgeo_1627 or mkn:MKAN_13980 or mkn:MKAN_19890 or mkn:MKAN_20230 or mkn:MKAN_03255 or mkn:MKAN_27850

16. Menf (rxn19940_c), EC 5.4.4.2, 5.4.99.6
   Chorismate <=> Isochorismate  (cytosol)
   Genes: mkn:MKAN_21645

17. Sephchc Synthase (rxn17648_c), EC 2.2.1.9
   2-Oxoglutarate + Isochorismate + H+ => 2-Succinyl-5-enolpyruvyl-6-hydroxy-3-cyclohexene-1-carboxylate + CO2  (cytosol)
   Genes: mkn:MKAN_18815

18. 5-Enolpyruvoyl-6-Hydroxy-2-Succinylcyclohex-3-Ene-1-Carboxylate Pyruvate-Lyase [(1R,6R)-6-Hydroxy-2-Succinylcyclohexa-2,4-Diene-1-Carboxylate-Forming] (rxn25492_c), EC 4.2.99.20
   2-Succinyl-5-enolpyruvyl-6-hydroxy-3-cyclohexene-1-carboxylate => SHCHC + Pyruvate  (cytosol)
   Genes: lpil:LIP_2424 or sje:AAV35_004060

19. (1R,6R)-6-hydroxy-2-succinylcyclohexa-2,4-diene-1-carboxylate hydrolyase (2-succinylbenzoate-forming) (rxn20471_c), EC 4.2.1.113
   SHCHC => Succinylbenzoate + H2O  (cytosol)
   Genes: mli:MULP_00927 or mkn:MKAN_18805

20. O-Succinylbenzoate:CoA ligase (AMP-forming) (rxn02831_c), EC 6.2.1.26
   Succinylbenzoate + ATP + CoA => Succinylbenzoyl-CoA + PPi + AMP + H+  (cytosol)
   Genes: mkn:MKAN_18750

21. Naphthoate Synthase (rxn32673_c), EC 4.1.3.36
   Succinylbenzoyl-CoA + H+ <=> H2O + 1,4-Dihydroxy-2-naphthoyl-CoA  (cytosol)
   Genes: mkn:MKAN_18785

22. 1,4-dihydroxy-2-naphthoyl-CoA hydrolase (rxn25494_c), EC 3.1.2.28
   1,4-Dihydroxy-2-naphthoyl-CoA + H2O => 1-4-Dihydroxy-2-naphthoate + CoA + H+  (cytosol)
   Genes: mrm:A7982_03736 or mkn:MKAN_00435 or ssia:A7J05_05940

23. rxn04673 (rxn04673_c), EC 2.5.1.-
   1-4-Dihydroxy-2-naphthoate + Phytyl diphosphate => Demethylphylloquinone + CO2 + PPi + 2 H+  (cytosol)
   Genes: mkn:MKAN_18705

24. rxn04674 (rxn04674_c), EC 2.1.1.163
   Demethylphylloquinone + S-Adenosyl-L-methionine => Vitamin K1 + S-Adenosyl-homocysteine + H+  (cytosol)
   Genes: stp:Strop_2301 or mba:Mbar_A0008 or actc:CHIBA101_2053 or opr:Ocepr_0305 or lyd:D7I47_09510 or plw:D5F53_33050 or noz:DMB37_36850 or mma:MM_2332 or dein:DAAJ005_08940 or mkn:MKAN_18830 or now:GBF35_28745 or halg:HUG10_01015 or nod:FOH10_00245 or sab:SAB0036 or cfl:Cfla_3576

25. chorismate pyruvate-lyase (4-hydroxybenzoate-forming) (rxn00966_c), EC 4.1.3.40
   Chorismate => Pyruvate + 4-Hydroxybenzoate  (cytosol)
   Genes: mkn:MKAN_23935 or mkn:MKAN_01105

26. All-Trans-Octaprenyl-Diphosphate:4-Hydroxybenzoate 3-Octaprenyltransferase (rxn03893_c), EC 2.5.1.-, 2.5.1.39
   4-Hydroxybenzoate + Farnesylfarnesylgeraniol => PPi + 3-Octaprenyl-4-hydroxybenzoate + H+  (cytosol)
   Genes: mkn:MKAN_28450

27. Polyisopentenylpyrolinate:4-hydroxybenzoate nonaprenyltransferase (rxn11643_c), EC 2.5.1.-, 2.5.1.39
   Polyprenyl diphosphate + 4-Hydroxybenzoate <=> 4-Hydroxy-3-polyprenylbenzoate + PPi + H+  (cytosol)
   Genes: mkn:MKAN_28450

28. R07503 (rxn23799_c)
   2-Methyl-6-phytylquinol => delta-Tocopherol  (cytosol)
   Genes: mkn:MKAN_03880

29. RXN-2562 (rxn23800_c), EC 2.1.1.95
   delta-Tocopherol + S-Adenosyl-L-methionine => beta-Tocopherol + S-Adenosyl-homocysteine + H+  (cytosol)
   Genes: lbo:LBWT_42280 or cman:A9D14_18045 or ery:CP97_05405 or apn:Asphe3_18330 or sphb:EP837_02656 or spht:K426_22279 or moc:BB934_00915 or alo:CRK55118

Genes: mkn:MKAN_28450, mln:A9174_18090, lem:LEN_2498, pbm:CL52_05635, apra:G3A50_06175, mkn:MKAN_18815, lbo:LBWT_42280, cman:A9D14_18045, ery:CP97_05405, apn:Asphe3_18330, sphb:EP837_02656, spht:K426_22279, moc:BB934_00915, alo:CRK55118, stp:Strop_2301, mba:Mbar_A0008, actc:CHIBA101_2053, opr:Ocepr_0305, lyd:D7I47_09510, plw:D5F53_33050, noz:DMB37_36850, mma:MM_2332, dein:DAAJ005_08940, mkn:MKAN_18830, now:GBF35_28745, halg:HUG10_01015, nod:FOH10_00245, sab:SAB0036, cfl:Cfla_3576, dge:Dgeo_1627, mkn:MKAN_13980, mkn:MKAN_19890, mkn:MKAN_20230, mkn:MKAN_03255, mkn:MKAN_27850, sphi:TS85_02600, maes:Ga0123461_1664, mii:BTJ40_11310, emg:BBD33_11400, sro:Sros_2210, cmp:Cha6605_6148, dat:HRM2_16600, mkn:MKAN_23540, rpj:N234_34920, pazo:AYR47_22280, mez:Mtc_0686, lpil:LIP_2424, sje:AAV35_004060, cid:P73_1401, upv:EJN92_06385, led:BBK82_28055, bro:BRAD285_4197, xtn:FD63_07360, chn:A605_06570, sus:Acid_7436, dma:DMR_39330, mtw:CQW49_20520, asp:AOR13_3864, azd:CDA09_17595, kphy:AOZ06_29995, xbc:ELE36_12445, metu:GNH96_12200, mkn:MKAN_08760, alus:STSP2_02824, mrm:A7982_03736, mkn:MKAN_00435, ssia:A7J05_05940, mli:MULP_00927, mkn:MKAN_18805, mkn:MKAN_18785, mkn:MKAN_21645, mkn:MKAN_18705, mkn:MKAN_23935, mkn:MKAN_01105, mkn:MKAN_03880, tcn:H9L16_08820, mkn:MKAN_18750